AGORA2 Cutibacterium acnes HL005PA1: genome-scale metabolic model of Cutibacterium acnes HL005PA1 (version 2.01)
AGORA2 reconstructs the metabolism of human-associated microbes: drafts from KBase/ModelSEED refined with the DEMETER pipeline (Heinken et al. 2023, PMID 36658342).

The model has 2342 reactions, 2122 metabolites and 1135 genes. Metabolites by compartment: cytosol 1659, extracellular space 463.

Subsystems (reactions, genes):
- Exchange/demand reaction: 482, 112
- Transport, extracellular: 462, 123
- Drug metabolism: 171, 2
- Glycerophospholipid metabolism: 160, 68
- Fatty acid synthesis: 117, 10
- Nucleotide interconversion: 72, 47
- Cell wall biosynthesis: 51, 26
- Glycolysis/gluconeogenesis: 34, 54
- Valine, leucine, and isoleucine metabolism: 32, 28
- Xenobiotics metabolism: 31, 27
- Folate metabolism: 30, 31
- Vitamin B12 metabolism: 28, 29
- Arginine and proline metabolism: 26, 30
- Reactions with no subsystem: 23, 54
- Pentose phosphate pathway: 22, 30
- Citric acid cycle: 21, 25
- Pyruvate metabolism: 21, 27
- Ubiquinone and other terpenoid-quinone biosynthesis: 20, 9
- Fructose and mannose metabolism: 19, 48
- Histidine metabolism: 19, 23
- Pentose and glucuronate interconversions: 18, 27
- Peptide metabolism: 18, 5
- Terpenoid backbone biosynthesis: 18, 16
- Methionine and cysteine metabolism: 17, 20
- Flavonoid, isoflavonoid, and polyphenol metabolism: 17, 18
- Glycine, serine, alanine, and threonine metabolism: 17, 26
- NAD metabolism: 17, 25
- Pyrimidine catabolism: 16, 18
- Aminosugar metabolism: 15, 23
- Starch and sucrose metabolism: 15, 24
- Thiamine metabolism: 14, 23
- Lysine metabolism: 13, 16
- Purine catabolism: 13, 15
- Miscellaneous: 13, 20
- Vitamin B2 metabolism: 13, 13
- Propanoate metabolism: 11, 18
- Purine synthesis: 11, 12
- Alanine and aspartate metabolism: 11, 13
- Phenylalanine metabolism: 11, 18
- CoA synthesis: 10, 11
- Tyrosine metabolism: 10, 20
- Vitamin B6 metabolism: 10, 13
- Tryptophan metabolism: 10, 13
- Pyrimidine synthesis: 10, 12
- Heme synthesis: 10, 11
- Inositol phosphate metabolism: 9, 14
- Urea cycle: 9, 10
- Sphingolipid metabolism: 8, 5
- Galactose metabolism: 8, 13
- Glutamate metabolism: 8, 12
- Glyoxylate and dicarboxylate metabolism: 6, 5
- Beta-alanine metabolism: 6, 8
- Sulfur metabolism: 6, 9
- Biotin metabolism: 5, 5
- Glutathione metabolism: 5, 9
- N-glycan degradation: 5, 6
- Unassigned: 5, 22
- Nucleotide salvage pathway: 4, 7
- Others: 4, 14
- Phenylpropanoid biosynthesis: 4, 2
- Cholesterol metabolism: 4, 3
- Squalene and cholesterol synthesis: 4, 6
- Zeatin biosynthesis: 3, 3
- Fatty acid oxidation: 3, 4
- Nucleotide sugar metabolism: 3, 5
- Bile acid metabolism: 3, 2
- Methane metabolism: 3, 2
- Lipopolysaccharide biosynthesis: 3, 4
- Isoquinoline alkaloid biosynthesis: 3, 4
- Plant polysaccharide degradation: 2, 4
- Butanoate metabolism: 2, 1
- Atrazine degradation: 2, 2
- Oxidative phosphorylation: 2, 6
- Cyanoamino acid metabolism: 2, 5
- tRNA Charging: 2, 3
- Tetrahydrobiopterin metabolism: 2, 2
- Limonene and pinene degradation: 2, 2
- Vitamin A metabolism: 2, 7
- ROS detoxification: 2, 6
- Carbon fixation pathways in prokaryotes: 1, 1
- Aminobenzoate degradation: 1, 4
- Polycyclic aromatic hydrocarbon degradation: 1, 1
- Ether lipid metabolism: 1, 1
- Stilbene, coumarine and lignin synthesis: 1, 2
- C5-branched dibasic acid metabolism: 1, 2
- Benzoate degradation: 1, 1
- Toluene degradation: 1, 1
- Nicotine degradation: 1, 1
- Steroid metabolism: 1, 3
- Alkaloid synthesis: 1, 1
- Heparan sulfate degradation: 1, 1
- Geraniol degradation: 1, 2
- Glycosphingolipid metabolism: 1, 2
- Ascorbate and aldarate metabolism: 1, 2
- Histone phosphorylation: 1, 2
- Nitrogen metabolism: 1, 1
- Oxalate metabolism: 1, 2
- Carbon fixation in photosynthetic organisms: 1, 1
- Taurine and hypotaurine metabolism: 1, 2
- CoA catabolism: 1, 1
- Bile acid synthesis: 1, 6